Galactose Degradation/Leloir Pathway (SMP0427880)

Organism: Bacteroides faecis MAJ27
Category: Metabolite Pathway / Metabolic
Propagated by homology from SMP0000903

Description:
The degradation of galactose, also known as Leloir pathway, requires 3 main enzymes once Beta-D-galactose has been converted to galactose through an Aldose-1-epimerase. These are: galactokinase , galactose-1-phosphate uridylyltransferase and UDP-glucose 4-epimerase. Beta-D-galactose can be uptaken from the environment through a galactose proton symporter. It can also be produced by lactose degradation involving a lactose permease to uptake lactose from the environment and a beta-galactosidase to turn lactose into Beta-D-galactose. Galactose is degraded through the following process: Beta-D-galactose is introduced into the cytoplasm through a galactose proton symporter, or it can be synthesized from an alpha lactose that is introduced into the cytoplasm through a lactose permease. Alpha lactose interacts with water through a beta-galactosidase resulting in a beta-D-glucose and beta-D-galactose. Beta-D-galactose is isomerized into D-galactose. D-Galactose undergoes phosphorylation through a galactokinase, hence producing galactose 1 phosphate. On the other side of the pathway, a gluose-1-phosphate (product of the interaction of alpha-D-glucose 6-phosphate with a phosphoglucomutase resulting in a alpha-D-glucose-1-phosphate, an isomer of Glucose 1-phosphate, or an isomer of Beta-D-glucose 1-phosphate) interacts with UTP and a hydrogen ion in order to produce a uridine diphosphate glucose. This is followed by the interaction of galactose-1-phosphate with an established amount of uridine diphosphate glucose through a galactose-1-phosphate uridylyltransferase, which in turn output a glucose-1-phosphate and a uridine diphosphate galactose. The glucose -1-phosphate is transformed into a uridine diphosphate glucose through UTP--glucose-1-phosphate uridylyltransferase. The product, uridine diphosphate glucose, can undergo a reversible reaction in which it can be turned into uridine diphosphategalactose through an UDP-glucose 4-epimerase, and so the cycle can keep going as long as more lactose or galactose is imported into the cell.